Cardiolipin Biosynthesis CL(15:0/a-17:0/i-20:0/24:0) (SMP0663297)

Organism: Rattus norvegicus
Category: Metabolite Pathway / Metabolic
Propagated by homology from SMP0222784

Description
Cardiolipin (CL) is an important component of the inner mitochondrial membrane where it constitutes about 20% of the total lipid composition. It is essential for the optimal function of numerous enzymes that are involved in mitochondrial energy metabolism (Wikipedia). Cardiolipin biosynthesis occurs mainly in the mitochondria, but there also exists an alternative synthesis route for CDP-diacylglycerol that takes place in the endoplasmic reticulum. This second route may supplement this pathway. All membrane-localized enzymes are coloured dark green in the image. First, dihydroxyacetone phosphate (or glycerone phosphate) from glycolysis is used by the cytosolic enzyme glycerol-3-phosphate dehydrogenase [NAD(+)] to synthesize sn-glycerol 3-phosphate. Second, the mitochondrial outer membrane enzyme glycerol-3-phosphate acyltransferase esterifies an acyl-group to the sn-1 position of sn-glycerol 3-phosphate to form 1-acyl-sn-glycerol 3-phosphate (lysophosphatidic acid or LPA). Third, the enzyme 1-acyl-sn-glycerol-3-phosphate acyltransferase converts LPA into phosphatidic acid (PA or 1,2-diacyl-sn-glycerol 3-phosphate) by esterifying an acyl-group to the sn-2 position of the glycerol backbone. PA is then transferred to the inner mitochondrial membrane to continue cardiolipin synthesis. Fourth, magnesium-dependent phosphatidate cytidylyltransferase catalyzes the conversion of PA into CDP-diacylglycerol. Fifth, CDP-diacylglycerol--glycerol-3-phosphate 3-phosphatidyltransferase synthesizes phosphatidylglycerophosphate (PGP). Sixth, phosphatidylglycerophosphatase and protein-tyrosine phosphatase dephosphorylates PGP to form phosphatidylglycerol (PG). Last, cardiolipin synthase catalyzes the synthesis of cardiolipin by transferring a phosphatidyl group from a second CDP-diacylglycerol to PG. It requires a divalent metal cation cofactor.

References
PMID 15057822, PMID 22673903, PMID 15489334, PMID 15632090